One subsystem of output_orthofinder_from_UTI89 (PaulineGHG/aucomana), a genome-scale metabolic model of an organism or community that the file does not name: 3 reactions and 4 genes.

1. FolE subunit of GTP cyclohydrolase I
   GTP + H2O => H+ + formate + 7,8-dihydroneopterin 3'-triphosphate  (cytosol)
   Genes: (LF82_0725) or (LF82_1806)

2. putative 6-pyruvoyl tetrahydrobiopterin synthase
   7,8-dihydroneopterin 3'-triphosphate => (6R)-6-pyruvoyl-5,6,7,8-tetrahydropterin + triphosphate + H+  (cytosol)
   Genes: LF82_2179

3. dihydropterin deaminase
   7,8-dihydropterin + H2O + H+ => 7,8-dihydrolumazine + ammonium  (cytosol)
   Genes: LF82_0956

Subsystem: drosopterin and aurodrosopterin biosynthesis